Pathway: Biosynthesis of amino acids - Lacticaseibacillus rhamnosus ATCC 8530
KEGG pathway lra01230
Organism: Lacticaseibacillus rhamnosus ATCC 8530 (Prokaryotes > Bacteria > Bacilli > Lacticaseibacillus)
The steps and any description are KEGG's general ones. This genome's genes are matched to them by orthology.
Class: Pathway map

[Lysine biosynthesis, acetyl-DAP pathway, aspartate => lysine (module M00525, complete in this genome)]
1. L-Aspartate => 4-Phospho-L-aspartate. ATP + L-Aspartate <=> ADP + 4-Phospho-L-aspartate (R00480, EC 2.7.2.4). Catalysed by aspartate kinase: LRHK_112, LRHK_2165.
2. 4-Phospho-L-aspartate => L-Aspartate 4-semialdehyde. L-Aspartate 4-semialdehyde + Orthophosphate + NADP+ <=> 4-Phospho-L-aspartate + NADPH + H+ (R02291, EC 1.2.1.11). Catalysed by aspartate-semialdehyde dehydrogenase: asd (LRHK_114).
3. L-Aspartate 4-semialdehyde => (2S,4S)-4-Hydroxy-2,3,4,5-tetrahydrodipicolinate. L-Aspartate 4-semialdehyde + Pyruvate <=> (2S,4S)-4-Hydroxy-2,3,4,5-tetrahydrodipicolinate + H2O (R10147, EC 4.3.3.7). Catalysed by 4-hydroxy-tetrahydrodipicolinate synthase: dapA (LRHK_106), LRHK_482.
4. (2S,4S)-4-Hydroxy-2,3,4,5-tetrahydrodipicolinate => 2,3,4,5-Tetrahydrodipicolinate. 2,3,4,5-Tetrahydrodipicolinate + NAD+ + H2O <=> (2S,4S)-4-Hydroxy-2,3,4,5-tetrahydrodipicolinate + NADH + H+ (R04198, EC 1.17.1.8). Catalysed by 4-hydroxy-tetrahydrodipicolinate reductase: dapB (LRHK_105). Alternatively: 2,3,4,5-Tetrahydrodipicolinate + NADP+ + H2O <=> (2S,4S)-4-Hydroxy-2,3,4,5-tetrahydrodipicolinate + NADPH + H+ (R04199, EC 1.17.1.8). Catalysed by 4-hydroxy-tetrahydrodipicolinate reductase: dapB.
5. 2,3,4,5-Tetrahydrodipicolinate => N-Acetyl-L-2-amino-6-oxopimelate. 2,3,4,5-Tetrahydrodipicolinate + Acetyl-CoA + H2O <=> N-Acetyl-L-2-amino-6-oxopimelate + CoA (R04364, EC 2.3.1.89). Catalysed by tetrahydrodipicolinate N-acetyltransferase: dapD (LRHK_109).
6. N-Acetyl-L-2-amino-6-oxopimelate => N6-Acetyl-LL-2,6-diaminoheptanedioate. N6-Acetyl-LL-2,6-diaminoheptanedioate + 2-Oxoglutarate <=> N-Acetyl-L-2-amino-6-oxopimelate + L-Glutamate (R04467, EC 2.6.1.-). Catalysed by aminotransferase: LRHK_2170.
7. N6-Acetyl-LL-2,6-diaminoheptanedioate => LL-2,6-Diaminoheptanedioate. N6-Acetyl-LL-2,6-diaminoheptanedioate + H2O <=> Acetate + LL-2,6-Diaminoheptanedioate (R02733, EC 3.5.1.47). Catalysed by N-acetyldiaminopimelate deacetylase: LRHK_108.
8. LL-2,6-Diaminoheptanedioate <=> meso-2,6-Diaminoheptanedioate (R02735, EC 5.1.1.7). Catalysed by diaminopimelate epimerase: dapF (LRHK_113).
9. meso-2,6-Diaminoheptanedioate => L-Lysine. meso-2,6-Diaminoheptanedioate <=> L-Lysine + CO2 (R00451, EC 4.1.1.20). Catalysed by diaminopimelate decarboxylase: lysA (LRHK_110).

[Histidine biosynthesis, PRPP => histidine (module M00026, complete in this genome)]
1. 5-Phospho-alpha-D-ribose 1-diphosphate => 1-(5-Phospho-D-ribosyl)-ATP. 1-(5-Phospho-D-ribosyl)-ATP + Diphosphate <=> ATP + 5-Phospho-alpha-D-ribose 1-diphosphate (R01071, EC 2.4.2.17). Catalysed by ATP phosphoribosyltransferase: hisG (LRHK_1444); ATP phosphoribosyltransferase regulatory subunit: LRHK_1445.
2. 1-(5-Phospho-D-ribosyl)-ATP => Phosphoribosyl-AMP. 1-(5-Phospho-D-ribosyl)-ATP + H2O <=> Phosphoribosyl-AMP + Diphosphate (R04035, EC 3.6.1.31). Catalysed by phosphoribosyl-ATP pyrophosphohydrolase: hisE (LRHK_1436).
3. Phosphoribosyl-AMP => 5-(5-Phospho-D-ribosylaminoformimino)-1-(5-phosphoribosyl)-imidazole-4-carboxamide. Phosphoribosyl-AMP + H2O <=> 5-(5-Phospho-D-ribosylaminoformimino)-1-(5-phosphoribosyl)-imidazole-4-carboxamide (R04037, EC 3.5.4.19). Catalysed by phosphoribosyl-AMP cyclohydrolase: LRHK_1437.
4. 5-(5-Phospho-D-ribosylaminoformimino)-1-(5-phosphoribosyl)-imidazole-4-carboxamide <=> N-(5'-Phospho-D-1'-ribulosylformimino)-5-amino-1-(5''-phospho-D-ribosyl)-4-imidazolecarboxamide (R04640, EC 5.3.1.16). Catalysed by phosphoribosylformimino-5-aminoimidazole carboxamide ribotide isomerase: LRHK_1439.
5. N-(5'-Phospho-D-1'-ribulosylformimino)-5-amino-1-(5''-phospho-D-ribosyl)-4-imidazolecarboxamide => D-erythro-1-(Imidazol-4-yl)glycerol 3-phosphate. N-(5'-Phospho-D-1'-ribulosylformimino)-5-amino-1-(5''-phospho-D-ribosyl)-4-imidazolecarboxamide + L-Glutamine <=> D-erythro-1-(Imidazol-4-yl)glycerol 3-phosphate + 1-(5'-Phosphoribosyl)-5-amino-4-imidazolecarboxamide + L-Glutamate (R04558, EC 4.3.2.10). Catalysed by imidazole glycerol-phosphate synthase subunit HisF: hisF (LRHK_1438); imidazole glycerol-phosphate synthase subunit HisH: hisH (LRHK_1440).
6. D-erythro-1-(Imidazol-4-yl)glycerol 3-phosphate => 3-(Imidazol-4-yl)-2-oxopropyl phosphate. D-erythro-1-(Imidazol-4-yl)glycerol 3-phosphate <=> 3-(Imidazol-4-yl)-2-oxopropyl phosphate + H2O (R03457, EC 4.2.1.19). Catalysed by imidazoleglycerol-phosphate dehydratase: LRHK_1441.
7. 3-(Imidazol-4-yl)-2-oxopropyl phosphate => L-Histidinol phosphate. L-Histidinol phosphate + 2-Oxoglutarate <=> 3-(Imidazol-4-yl)-2-oxopropyl phosphate + L-Glutamate (R03243, EC 2.6.1.9). Catalysed by histidinol-phosphate aminotransferase: hisC (LRHK_1435), hisC (LRHK_1446).
8. L-Histidinol phosphate => L-Histidinol. L-Histidinol phosphate + H2O <=> L-Histidinol + Orthophosphate (R03013, EC 3.1.3.15). Catalysed by histidinol-phosphatase (PHP family): LRHK_1216.
9. L-Histidinol => L-Histidinal. L-Histidinol + NAD+ <=> L-Histidinal + NADH + H+ (R03012, EC 1.1.1.23). Catalysed by histidinol dehydrogenase: hisD (LRHK_1443).
10. L-Histidinal => L-Histidine. L-Histidinal + H2O + NAD+ <=> L-Histidine + NADH + H+ (R01163, EC 1.1.1.23). Catalysed by histidinol dehydrogenase: hisD.

[Glycolysis, core module involving three-carbon compounds (module M00002, complete in this genome)]
1. Glycerone phosphate <=> D-Glyceraldehyde 3-phosphate. D-Glyceraldehyde 3-phosphate <=> Glycerone phosphate (R01015, EC 5.3.1.1). Catalysed by triosephosphate isomerase (TIM): tpiA (LRHK_973).
2. D-Glyceraldehyde 3-phosphate <=> 3-Phospho-D-glyceroyl phosphate. D-Glyceraldehyde 3-phosphate + Orthophosphate + NAD+ <=> 3-Phospho-D-glyceroyl phosphate + NADH + H+ (R01061, EC 1.2.1.12). Catalysed by glyceraldehyde 3-phosphate dehydrogenase (phosphorylating): gap (LRHK_971).
3. 3-Phospho-D-glyceroyl phosphate <=> 3-Phospho-D-glycerate. ATP + 3-Phospho-D-glycerate <=> ADP + 3-Phospho-D-glyceroyl phosphate (R01512, EC 2.7.2.3). Catalysed by phosphoglycerate kinase: pgk (LRHK_972).
4. 3-Phospho-D-glycerate <=> 2-Phospho-D-glycerate. 2-Phospho-D-glycerate <=> 3-Phospho-D-glycerate (R01518, EC 5.4.2.11). Catalysed by 2,3-bisphosphoglycerate-dependent phosphoglycerate mutase: gpmA (LRHK_2146), LRHK_2355.
5. 2-Phospho-D-glycerate <=> Phosphoenolpyruvate. 2-Phospho-D-glycerate <=> Phosphoenolpyruvate + H2O (R00658, EC 4.2.1.11). Catalysed by enolase 1/2/3: eno (LRHK_974).
6. Phosphoenolpyruvate => Pyruvate. ATP + Pyruvate <=> ADP + Phosphoenolpyruvate (R00200, EC 2.7.1.40). Catalysed by pyruvate kinase: pyk (LRHK_1368).

[Threonine biosynthesis, aspartate => homoserine => threonine (module M00018, complete in this genome)]
1. L-Aspartate => 4-Phospho-L-aspartate. Reaction R00480 (LRHK_112, LRHK_2165), as in step 1 of module M00525.
2. 4-Phospho-L-aspartate => L-Aspartate 4-semialdehyde. Reaction R02291 (asd), as in step 2 of module M00525.
3. L-Aspartate 4-semialdehyde => L-Homoserine. L-Homoserine + NAD+ <=> L-Aspartate 4-semialdehyde + NADH + H+ (R01773, EC 1.1.1.3). Catalysed by homoserine dehydrogenase: LRHK_2164. Alternatively: L-Homoserine + NADP+ <=> L-Aspartate 4-semialdehyde + NADPH + H+ (R01775, EC 1.1.1.3). Catalysed by homoserine dehydrogenase: LRHK_2164.
4. L-Homoserine => O-Phospho-L-homoserine. ATP + L-Homoserine <=> ADP + O-Phospho-L-homoserine (R01771, EC 2.7.1.39). Catalysed by homoserine kinase: thrB (LRHK_2162).
5. O-Phospho-L-homoserine => L-Threonine. O-Phospho-L-homoserine + H2O <=> L-Threonine + Orthophosphate (R01466, EC 4.2.3.1). Catalysed by threonine synthase: thrC (LRHK_2163).

[Proline biosynthesis, glutamate => proline (module M00015, complete in this genome)]
1. L-Glutamate => L-Glutamyl 5-phosphate. ATP + L-Glutamate <=> ADP + L-Glutamyl 5-phosphate (R00239, EC 2.7.2.11). Catalysed by glutamate 5-kinase: proB (LRHK_2370).
2. L-Glutamyl 5-phosphate => L-Glutamate 5-semialdehyde. L-Glutamate 5-semialdehyde + Orthophosphate + NADP+ <=> L-Glutamyl 5-phosphate + NADPH + H+ (R03313, EC 1.2.1.41). Catalysed by glutamate-5-semialdehyde dehydrogenase: proA (LRHK_2369).
3. L-Glutamate 5-semialdehyde => (S)-1-Pyrroline-5-carboxylate. L-Glutamate 5-semialdehyde <=> (S)-1-Pyrroline-5-carboxylate + H2O (R03314). Non-enzymatic.
4. (S)-1-Pyrroline-5-carboxylate => L-Proline. L-Proline + NADP+ <=> (S)-1-Pyrroline-5-carboxylate + NADPH + H+ (R01251, EC 1.5.1.2). Catalysed by pyrroline-5-carboxylate reductase: proC (LRHK_1839).

[Cysteine biosynthesis, serine => cysteine (module M00021, complete in this genome)]
1. L-Serine => O-Acetyl-L-serine. L-Serine + Acetyl-CoA <=> O-Acetyl-L-serine + CoA (R00586, EC 2.3.1.30). Catalysed by serine O-acetyltransferase: LRHK_2612; serine O-acetyltransferase: LRHK_565.
2. O-Acetyl-L-serine + Hydrogen sulfide => L-Cysteine. O-Acetyl-L-serine + Hydrogen sulfide <=> L-Cysteine + Acetate (R00897, EC 2.5.1.47). Catalysed by cysteine synthase: LRHK_2614, cysK (LRHK_566).

[Methionine biosynthesis, aspartate => homoserine => methionine (module M00017, partly present)]
1. L-Aspartate => 4-Phospho-L-aspartate. Reaction R00480 (LRHK_112, LRHK_2165), as in step 1 of module M00525.
2. 4-Phospho-L-aspartate => L-Aspartate 4-semialdehyde. Reaction R02291 (asd), as in step 2 of module M00525.
3. L-Aspartate 4-semialdehyde => L-Homoserine. Reaction R01773 (LRHK_2164), as in step 3 of module M00018. Alternatively: Reaction R01775 (LRHK_2164), as in step 3 of module M00018.
4. L-Homoserine => O-Succinyl-L-homoserine. Reaction R01777. No gene is listed for this step.
5. O-Succinyl-L-homoserine => L-Cystathionine. Reaction R03260. No gene is listed for this step.
6. From the product of step 3: L-Homoserine => O-Phospho-L-homoserine. Reaction R01771 (thrB), as in step 4 of module M00018.
7. O-Phospho-L-homoserine => L-Cystathionine. Reaction R13363. No gene is listed for this step.
8. L-Cystathionine => L-Homocysteine. L-Cystathionine + H2O <=> L-Homocysteine + Ammonia + Pyruvate (R01286, EC 4.4.1.13). Catalysed by cysteine-S-conjugate beta-lyase: metC (LRHK_2613), metC (LRHK_570); cysteine-S-conjugate beta-lyase: LRHK_346, malY (LRHK_475), LRHK_885.
9. L-Homocysteine => L-Methionine. 5-Methyltetrahydropteroyltri-L-glutamate + L-Homocysteine <=> Tetrahydropteroyltri-L-glutamate + L-Methionine (R04405, EC 2.1.1.14). Catalysed by 5-methyltetrahydropteroyltriglutamate--homocysteine methyltransferase: metE (LRHK_594).

[Tryptophan biosynthesis, chorismate => tryptophan (module M00023, partly present)]
1. Chorismate => Anthranilate. Reaction R00985 or R00986. No gene is listed for this step.
2. Anthranilate => N-(5-Phospho-D-ribosyl)anthranilate. N-(5-Phospho-D-ribosyl)anthranilate + Diphosphate <=> Anthranilate + 5-Phospho-alpha-D-ribose 1-diphosphate (R01073, EC 2.4.2.18). Catalysed by anthranilate phosphoribosyltransferase: trpD (LRHK_95).
3. N-(5-Phospho-D-ribosyl)anthranilate <=> 1-(2-Carboxyphenylamino)-1-deoxy-D-ribulose 5-phosphate (R03509, EC 5.3.1.24). Catalysed by phosphoribosylanthranilate isomerase: LRHK_93.
4. 1-(2-Carboxyphenylamino)-1-deoxy-D-ribulose 5-phosphate => Indoleglycerol phosphate. 1-(2-Carboxyphenylamino)-1-deoxy-D-ribulose 5-phosphate <=> Indoleglycerol phosphate + CO2 + H2O (R03508, EC 4.1.1.48). Catalysed by indole-3-glycerol phosphate synthase: LRHK_94.
5. Indoleglycerol phosphate => L-Tryptophan. L-Serine + Indoleglycerol phosphate <=> L-Tryptophan + D-Glyceraldehyde 3-phosphate + H2O (R02722, EC 4.2.1.20). Catalysed by tryptophan synthase alpha chain: trpA (LRHK_91); tryptophan synthase beta chain: trpB (LRHK_92).

[Cysteine biosynthesis, methionine => cysteine (module M00609, partly present)]
1. L-Methionine => S-Adenosyl-L-methionine. Orthophosphate + Diphosphate + S-Adenosyl-L-methionine <=> ATP + L-Methionine + H2O (R00177, EC 2.5.1.6). Catalysed by S-adenosylmethionine synthetase: metK (LRHK_867).
2. S-Adenosyl-L-methionine => S-Adenosyl-L-homocysteine. Reaction R10404. No gene is listed for this step.
3. S-Adenosyl-L-homocysteine => S-Ribosyl-L-homocysteine. S-Adenosyl-L-homocysteine + H2O <=> S-Ribosyl-L-homocysteine + Adenine (R00194, EC 3.2.2.9). Catalysed by adenosylhomocysteine nucleosidase: mtnN (LRHK_1291).
4. S-Ribosyl-L-homocysteine => L-Homocysteine. S-Ribosyl-L-homocysteine <=> (S)-4,5-Dihydroxypentane-2,3-dione + L-Homocysteine (R01291, EC 4.4.1.21). Catalysed by S-ribosylhomocysteine lyase: LRHK_746.
5. L-Homocysteine => L-Cystathionine. Reaction R10305. No gene is listed for this step.
6. L-Cystathionine => L-Cysteine. Reaction R01001. No gene is listed for this step.

[Formaldehyde assimilation, ribulose monophosphate pathway (module M00345, partly present)]
1. D-Ribulose 5-phosphate + Formaldehyde <=> D-arabino-Hex-3-ulose 6-phosphate. Reaction R05338. No gene is listed for this step.
2. D-arabino-Hex-3-ulose 6-phosphate <=> D-Fructose 6-phosphate. Reaction R05339. No gene is listed for this step.
3. D-Fructose 6-phosphate <=> D-Fructose 1,6-bisphosphate. ATP + D-Fructose 6-phosphate <=> ADP + D-Fructose 1,6-bisphosphate (R00756, EC 2.7.1.11). Catalysed by 6-phosphofructokinase 1: pfkA (LRHK_1367).
4. D-Fructose 1,6-bisphosphate <=> D-Glyceraldehyde 3-phosphate. D-Fructose 1,6-bisphosphate <=> Glycerone phosphate + D-Glyceraldehyde 3-phosphate (R01068, EC 4.1.2.13). Catalysed by fructose-bisphosphate aldolase, class II: LRHK_189, LRHK_402, LRHK_416, LRHK_425, LRHK_462, LRHK_533.

[Arginine biosynthesis, ornithine => arginine (module M00844, partly present)]
1. Carbamoyl phosphate + L-Ornithine => L-Citrulline. Reaction R01398. No gene is listed for this step.
2. L-Citrulline + L-Aspartate => N-(L-Arginino)succinate. ATP + L-Citrulline + L-Aspartate <=> AMP + Diphosphate + N-(L-Arginino)succinate (R01954, EC 6.3.4.5). Catalysed by argininosuccinate synthase: argG (LRHK_2923).
3. N-(L-Arginino)succinate => L-Arginine + Fumarate. N-(L-Arginino)succinate <=> Fumarate + L-Arginine (R01086, EC 4.3.2.1). Catalysed by argininosuccinate lyase: argH (LRHK_2924).

[Further reactions]
- Pyruvate => (S)-2-Acetolactate. (S)-2-Acetolactate + CO2 <=> 2 Pyruvate (R00226, EC 2.2.1.6). Catalysed by acetolactate synthase I/II/III large subunit: alsS (LRHK_1881).
- 3-Methyl-2-oxobutanoic acid <=> L-Valine. L-Valine + 2-Oxoglutarate <=> 3-Methyl-2-oxobutanoic acid + L-Glutamate (R01214, EC 2.6.1.42). Catalysed by branched-chain amino acid aminotransferase: ilvE (LRHK_2025).
- 2-Oxobutanoate => (S)-2-Aceto-2-hydroxybutanoate. Pyruvate + 2-Oxobutanoate <=> (S)-2-Aceto-2-hydroxybutanoate + CO2 (R08648, EC 2.2.1.6). Catalysed by acetolactate synthase I/II/III large subunit: alsS.
- (S)-3-Methyl-2-oxopentanoic acid <=> L-Isoleucine. L-Isoleucine + 2-Oxoglutarate <=> (S)-3-Methyl-2-oxopentanoic acid + L-Glutamate (R02199, EC 2.6.1.42). Catalysed by branched-chain amino acid aminotransferase: ilvE.
- N-Succinyl-LL-2,6-diaminoheptanedioate => LL-2,6-Diaminoheptanedioate. N-Succinyl-LL-2,6-diaminoheptanedioate + H2O <=> Succinate + LL-2,6-Diaminoheptanedioate (R02734, EC 3.5.1.18). Catalysed by succinyl-diaminopimelate desuccinylase: LRHK_1185, LRHK_1821.
- D-Xylulose 5-phosphate <=> D-Ribulose 5-phosphate. D-Ribulose 5-phosphate <=> D-Xylulose 5-phosphate (R01529, EC 5.1.3.1). Catalysed by ribulose-phosphate 3-epimerase: rpe (LRHK_1636).
- D-Ribulose 5-phosphate <=> D-Ribose 5-phosphate. D-Ribose 5-phosphate <=> D-Ribulose 5-phosphate (R01056, EC 5.3.1.6). Catalysed by ribose 5-phosphate isomerase A: rpiA (LRHK_2804).
- 3-Phospho-D-glycerate <=> 3-Phosphonooxypyruvate. 3-Phospho-D-glycerate + NAD+ <=> 3-Phosphonooxypyruvate + NADH + H+ (R01513, EC 1.1.1.95). Catalysed by D-3-phosphoglycerate dehydrogenase / 2-oxoglutarate reductase: LRHK_413.
- Chorismate <=> Prephenate (R01715, EC 5.4.99.5). Catalysed by chorismate mutase: LRHK_1047.
- Phenylpyruvate => L-Phenylalanine. L-Phenylalanine + 2-Oxoglutarate <=> Phenylpyruvate + L-Glutamate (R00694, EC 2.6.1.9). Catalysed by histidinol-phosphate aminotransferase: hisC.
- 3-(4-Hydroxyphenyl)pyruvate => L-Tyrosine. L-Tyrosine + 2-Oxoglutarate <=> 3-(4-Hydroxyphenyl)pyruvate + L-Glutamate (R00734, EC 2.6.1.9). Catalysed by histidinol-phosphate aminotransferase: hisC.
- D-Ribose 5-phosphate => 5-Phospho-alpha-D-ribose 1-diphosphate. ATP + D-Ribose 5-phosphate <=> AMP + 5-Phospho-alpha-D-ribose 1-diphosphate (R01049, EC 2.7.6.1). Catalysed by ribose-phosphate pyrophosphokinase: prs (LRHK_2673), prs (LRHK_2988).
- Pyruvate => Oxaloacetate. ATP + Pyruvate + HCO3- <=> ADP + Orthophosphate + Oxaloacetate (R00344, EC 6.4.1.1). Catalysed by pyruvate carboxylase: pyc (LRHK_1321).
- L-Aspartate => L-Asparagine. ATP + L-Aspartate + L-Glutamine + H2O <=> AMP + Diphosphate + L-Asparagine + L-Glutamate (R00578, EC 6.3.5.4). Catalysed by asparagine synthase (glutamine-hydrolysing): asnB (LRHK_2177), asnB (LRHK_2627).
- L-Glutamate => L-Glutamine. ATP + L-Glutamate + Ammonia <=> ADP + Orthophosphate + L-Glutamine (R00253, EC 6.3.1.2). Catalysed by glutamine synthetase: glnA (LRHK_1668), LRHK_543.
- L-Glutamine => L-Glutamate. 2 L-Glutamate + NADP+ <=> L-Glutamine + 2-Oxoglutarate + NADPH + H+ (R00114, EC 1.4.1.13). Catalysed by glutamate synthase (NADPH) large chain: gltB (LRHK_2556); glutamate synthase (NADPH) small chain: gltD (LRHK_2555).
- Glycine <=> L-Serine. 5,10-Methylenetetrahydrofolate + Glycine + H2O <=> Tetrahydrofolate + L-Serine (R00945, EC 2.1.2.1). Catalysed by glycine hydroxymethyltransferase: LRHK_1165.
- L-Serine => Pyruvate. L-Serine <=> Pyruvate + Ammonia (R00220, EC 4.3.1.17). Catalysed by L-serine dehydratase: sdaAB (LRHK_1209), sdaAA (LRHK_1210).
- (S)-1-Pyrroline-5-carboxylate => L-Proline. L-Proline + NAD+ <=> (S)-1-Pyrroline-5-carboxylate + NADH + H+ (R01248, EC 1.5.1.2). Catalysed by pyrroline-5-carboxylate reductase: proC.
- O-Phospho-L-serine => L-Cysteine. O-Phospho-L-serine + Hydrogen sulfide <=> L-Cysteine + Orthophosphate (R07274, EC 2.5.1.47). Catalysed by cysteine synthase: LRHK_2614, cysK.
- L-Histidinol => L-Histidine. L-Histidinol + 2 NAD+ + H2O <=> L-Histidine + 2 NADH + 2 H+ (R01158, EC 1.1.1.23). Catalysed by histidinol dehydrogenase: hisD.
- L-Leucine <=> 4-Methyl-2-oxopentanoate. L-Leucine + 2-Oxoglutarate <=> 4-Methyl-2-oxopentanoate + L-Glutamate (R01090, EC 2.6.1.42). Catalysed by branched-chain amino acid aminotransferase: ilvE.

[Modules complete in this genome]
- Cysteine biosynthesis, serine => cysteine (M00021)
- Histidine biosynthesis, PRPP => histidine (M00026)
- Glycolysis, core module involving three-carbon compounds (M00002)
- PRPP biosynthesis, ribose-5P => PRPP (M00005)
- Lysine biosynthesis, acetyl-DAP pathway, aspartate => lysine (M00525)
- Proline biosynthesis, glutamate => proline (M00015)
- Threonine biosynthesis, aspartate => homoserine => threonine (M00018)
